Mergem of draft translated to metanetx (mergem v1.1.0) (natJimenez/eukaryo_methods): inosine-5'-phosphate biosynthesis III
Organism: an organism or community that the file does not name
3 reactions and 3 genes.
The model file names no subsystems; reactions are grouped by the subsystem or pathway that their identifiers have in BiGG, VMH, KEGG or MetaCyc, so a group may be only a fragment of its pathway.

1. IMP cyclohydrolase
   IMP + H2O <=> 5-formamido-1-(5-phospho-D-ribosyl)-imidazole-4-carboxamide  (cytosol)
   Genes: gp_EGW__ONE____FOUR____THREE____FOUR____FOUR______FOUR____SIX______ONE__

2. phosphoribosylaminoimidazole-succinocarboxamide synthase
   ATP + 5-amino-1-(5-phospho-D-ribosyl)imidazole-4-carboxylate + L-aspartate => H+ + ADP + 5'-phosphoribosyl-4-(N-succinocarboxamide)-5-aminoimidazole + phosphate  (cytosol)
   Genes: gp_EGW__ZERO____SEVEN____EIGHT____TWO____NINE______FOUR____SIX______ONE__

3. 5'-phosphoribosyl-4-(N-succinocarboxamide)-5-aminoimidazole lyase
   5'-phosphoribosyl-4-(N-succinocarboxamide)-5-aminoimidazole <=> fumarate + 5-amino-1-(5-phospho-D-ribosyl)imidazole-4-carboxamide  (cytosol)
   Genes: gp_EGW__ZERO____TWO____EIGHT____SIX____NINE______FOUR____SIX______ONE__